One subsystem of AGORA 1.03 Corynebacterium tuberculostearicum SK141, a genome-scale metabolic model of Corynebacterium tuberculostearicum SK141: 18 reactions and 18 genes.

- ATP + 2-deoxy-D-ribose => 2-deoxy-D-ribose 5-phosphate(2-) + ADP + H+ in the cytosol. Deoxyribokinase (EC 2.7.1.15), encoded by g.2253.peg.1226.
- 2-deoxy-D-ribose 5-phosphate(2-) <=> acetaldehyde + Glyceraldehyde 3-phosphate in the cytosol. 2-Deoxy-D-ribose-5-phosphate acetaldehyde-lyase, encoded by g.2253.peg.2055 or g.2253.peg.1970.
- Glyceraldehyde 3-phosphate + Sedoheptulose 7-phosphate <=> D-Erythrose 4-phosphate + D-Fructose 6-phosphate in the cytosol. Transaldolase (EC 2.2.1.2), encoded by 553206.4.peg.1304.
- Sedoheptulose 1,7-bisphosphate <=> Dihydroxyacetone phosphate + D-Erythrose 4-phosphate in the cytosol. Sedoheptulose 1,7-bisphosphate D-glyceraldehyde-3-phosphate-lyase (EC 4.1.2, 4.1.2.13), encoded by g.2253.peg.914.
- D-Erythrose 4-phosphate + D-xylulose 5-phosphate(2-) <=> D-Fructose 6-phosphate + Glyceraldehyde 3-phosphate in the cytosol. Transketolase (EC 2.2.1.1), encoded by 553206.4.peg.1303.
- alpha-D-Ribose 5-phosphate + D-xylulose 5-phosphate(2-) <=> Glyceraldehyde 3-phosphate + Sedoheptulose 7-phosphate in the cytosol. Transketolase (EC 2.2.1.1), encoded by 553206.4.peg.1303.
- ATP + Sedoheptulose 7-phosphate => ADP + H+ + Sedoheptulose 1,7-bisphosphate in the cytosol. ATPSedoheptulose 7-phosphate 1-phosphotransferase (EC 2.7.1, 2.7.1.11), encoded by g.2253.peg.2069.
- beta-D-glucose 6-phosphate + NADP+ <=> 6-phospho-D-glucono-1,5-lactone + H+ + NADPH in the cytosol. beta-D-Glucose-6-phosphateNADP+ 1-oxoreductase (EC 1.1.1.363, 1.1.1.49), encoded by 553206.4.peg.1305.
- D-Glucose 6-phosphate + NADP+ <=> 6-phospho-D-glucono-1,5-lactone + H+ + NADPH in the cytosol. Glucose 6-Phosphate Dehydrogenase (EC 1.1.1.363, 1.1.1.49), encoded by 553206.4.peg.1305.
- 6-phospho-D-glucono-1,5-lactone + H2O => 6-Phospho-D-gluconate + H+ in the cytosol. 6-Phosphogluconolactonase (EC 3.1.1.31), encoded by 553206.4.peg.1307.
- 6-Phospho-D-gluconate + NADP+ => CO2 + NADPH + D-ribulose 5-phosphate(2-) in the cytosol. Phosphogluconate Dehydrogenase (EC 1.1.1.351, 1.1.1.44), encoded by 553206.4.peg.1933.
- D-ribulose 5-phosphate(2-) <=> D-xylulose 5-phosphate(2-) in the cytosol. Ribulose 5-Phosphate 3-Epimerase (EC 5.1.3.1), encoded by g.2253.peg.327 or g.2253.peg.1027.
- alpha-D-Ribose 5-phosphate <=> D-ribulose 5-phosphate(2-) in the cytosol. Ribose-5-Phosphate Isomerase (EC 5.3.1.6), encoded by 553206.4.peg.579.
- 6-Phospho-D-gluconate + NAD+ => CO2 + NADH + D-ribulose 5-phosphate(2-) in the cytosol. phosphogluconate dehydrogenase, NAD-dependent, encoded by g.2253.peg.1725.
- ATP + D-gluconate => 6-Phospho-D-gluconate + ADP + H+ in the cytosol. gluconokinase (EC 2.7.1.12), encoded by (g.2253.peg.97 or g.2253.peg.449) or (g.2253.peg.97 or g.2253.peg.449).
- ATP + D-ribose => ADP + H+ + alpha-D-Ribose 5-phosphate in the cytosol. Ribokinase (EC 2.7.1.15), encoded by g.2253.peg.1226.
- ATP + alpha-D-Ribose 5-phosphate <=> AMP + H+ + 5-Phospho-alpha-D-ribose 1-diphosphate in the cytosol. Phosphoribosylpyrophosphate Synthetase (EC 2.7.6.1), encoded by g.2253.peg.432.
- ATP + D-ribulose => ADP + H+ + D-ribulose 5-phosphate(2-) in the cytosol. D-Ribulokinase, encoded by g.2253.peg.1896.

Subsystem: Pentose phosphate pathway